AGORA2 Enterococcus faecalis TX0012: Glycerophospholipid metabolism (part 1 of 2)
Organism: Enterococcus faecalis TX0012
177 reactions and 59 genes.

1. 2-Acetyl-1-alkyl-sn-glycerol acetylhydrolase (AAGAH)
   1-Alkyl-2-acetyl-sn-glycerol + Water <-> 1-Alkyl-sn-glycerol + Acetate + proton  (cytosol)
   Genes: WP_002408943.1

2. 14-methyl-hexa-decanoyl-ACP[acyl-carrier-protein] transferase (AIHPDCOATA), EC 2.3.1.180
   14-methyl-hexa-decanoyl-ACP + Coenzyme A <-> acyl carrier protein + fa12coa,Anteiso-C17:0 CoA Anteisoheptadecanoyl-CoA  (cytosol)
   Genes: WP_002407958.1 or HMPREF9499_RS03695

3. 2-methylbutanoyl-CoA[acyl-carrier-protein] transferase (2MBCOATA), EC 2.3.1.180
   2-methylbutanoyl-CoA(4-) + acyl carrier protein <-> 2-methylbutanoyl-ACP,2-methylbutyryl-ACP + Coenzyme A  (cytosol)
   Genes: HMPREF9499_RS03695 or WP_002407958.1

4. 12-methyl-tetra-decanoyl-ACP[acyl-carrier-protein] transferase (AIPDCOATA), EC 2.3.1.180
   12-methyl-tetra-decanoyl-ACP + Coenzyme A <-> acyl carrier protein + fa4coa,Anteiso-C15:0 CoA Anteisopentadecanoyl-CoA  (cytosol)
   Genes: WP_002407958.1 or HMPREF9499_RS03695

5. 2-methylpropionyl-CoA[acyl-carrier-protein] transferase (IBCOATA), EC 2.3.1.180
   acyl carrier protein + isobutyryl-CoA(4-) <-> 2-methylpropionyl-ACP,isobutyryl-ACP + Coenzyme A  (cytosol)
   Genes: WP_002407958.1 or HMPREF9499_RS03695

6. 14-methyl-pentadecanoyl-ACP[acyl-carrier-protein] transferase (IHDCOATA), EC 2.3.1.180
   14-methyl-pentadecanoyl-ACP + Coenzyme A <-> acyl carrier protein + fa6coa,Iso-C16:0 CoA Isohexadecanoyl-CoA  (cytosol)
   Genes: HMPREF9499_RS03695 or WP_002407958.1

7. 15-methyl-hexa-decanoyl-ACP[acyl-carrier-protein] transferase (IHPDCOATA), EC 2.3.1.180
   15-methyl-hexa-decanoyl-ACP + Coenzyme A <-> acyl carrier protein + fa11coa, Iso-C17:0 CoA Isoheptadecanoyl-CoA  (cytosol)
   Genes: WP_002407958.1 or HMPREF9499_RS03695

8. 13-methyl-tetra-decanoyl-ACP[acyl-carrier-protein] transferase (IPDCOATA), EC 2.3.1.180
   13-methyl-tetra-decanoyl-ACP + Coenzyme A <-> acyl carrier protein + fa3coa,Iso-C15:0 CoA Isopentadecanoyl-CoA  (cytosol)
   Genes: HMPREF9499_RS03695 or WP_002407958.1

9. 12-methyl-tridecanoyl-ACP[acyl-carrier-protein] transferase (ITDCOATA), EC 2.3.1.180
   12-methyl-tridecanoyl-ACP + Coenzyme A <-> acyl carrier protein + fa1coa,Iso-C14:0 CoA Isotetradecanoyl-CoA  (cytosol)
   Genes: HMPREF9499_RS03695 or WP_002407958.1

10. 3-methylbutanoyl-CoA[acyl-carrier-protein] transferase (IVCOATA), EC 2.3.1.180
   acyl carrier protein + Isovaleryl-CoA <-> 3-methylbutanoyl-ACP,isovaleryl-ACP + Coenzyme A  (cytosol)
   Genes: WP_002407958.1 or HMPREF9499_RS03695

11. hexadecanoyl-ACP[acyl-carrier-protein] transferase (PMTCOATA), EC 2.3.1.180
   Coenzyme A + Palmitoyl-ACP (n-C16:0ACP) <-> acyl carrier protein + Palmitoyl-CoA (n-C16:0CoA)  (cytosol)
   Genes: HMPREF9499_RS03695 or WP_002407958.1

12. stearyl-ACP[acyl-carrier-protein] transferase (STCOATA), EC 2.3.1.180
   Coenzyme A + Octadecanoyl-ACP (n-C18:0ACP) <-> acyl carrier protein + Stearoyl-CoA (n-C18:0CoA)  (cytosol)
   Genes: WP_002407958.1 or HMPREF9499_RS03695

13. tetradecanoyl-ACP[acyl-carrier-protein] transferase (TDCOATA), EC 2.3.1.180
   Coenzyme A + Myristoyl-ACP (n-C14:0ACP) <-> acyl carrier protein + Tetradecanoyl-CoA (n-C14:0CoA)  (cytosol)
   Genes: WP_002407958.1 or HMPREF9499_RS03695

14. myristoyl-1-acylglycerol-3-phosphate O-acyltransferase (ACOAAGPAT140), EC 2.3.1.51
   1-tetradecanoyl-sn-glycerol 3-phosphate + Tetradecanoyl-CoA (n-C14:0CoA) -> Coenzyme A + 1,2-ditetradecanoyl-sn-glycerol 3-phosphate  (cytosol)
   Genes: HMPREF9499_RS11235 or WP_002356461.1

15. CDP-diacylglycerol synthetase (n-C14:0) (DASYN140), EC 2.7.7.41
   CTP + proton + 1,2-ditetradecanoyl-sn-glycerol 3-phosphate -> CDP-1,2-ditetradecanoylglycerol + Diphosphate  (cytosol)
   Genes: WP_002359680.1 or HMPREF9499_RS11995

16. Phosphatidylglycerol synthase (n-C14:0) (PGSA140), EC 2.7.8.5
   CDP-1,2-ditetradecanoylglycerol + Glycerol 3-phosphate -> CMP + proton + Phosphatidylglycerophosphate (ditetradecanoyl, n-C14:0)  (cytosol)
   Genes: HMPREF9499_RS07630 or WP_033656097.1

17. phosphatidylglycerol phosphate phosphatase (n-C14:0) (PGPP140), EC 3.1.3.27
   Water + Phosphatidylglycerophosphate (ditetradecanoyl, n-C14:0) -> Phosphatidylglycerol (ditetradecanoyl, n-C14:0) + hydrogenphosphate  (cytosol)
   Genes: WP_010710809.1

18. myristoyl-cardiolipin synthase (CLPNS140), EC 2.7.8.-
   2 Phosphatidylglycerol (ditetradecanoyl, n-C14:0) <-> cardiolipin (tetratetradecanoyl, n-C14:0) + Glycerol  (cytosol)
   Genes: HMPREF9499_RS08790 or HMPREF9499_RS14960

19. palmitoyl-cardiolipin synthase (CLPNS160), EC 2.7.8.-
   2 Phosphatidylglycerol (dihexadecanoyl, n-C16:0) <-> cardiolipin (tetrahexadecanoyl, n-C16:0) + Glycerol  (cytosol)
   Genes: HMPREF9499_RS14960 or HMPREF9499_RS08790

20. stearoyl-cardiolipin synthase (CLPNS180), EC 2.7.8.-
   2 Phosphatidylglycerol (dioctadecanoyl, n-C18:0) <-> cardiolipin (tetraoctadecanoyl, n-C18:0) + Glycerol  (cytosol)
   Genes: HMPREF9499_RS08790 or HMPREF9499_RS14960

21. anteisopentadecanoyl-cardiolipin synthase (CLPNSAI15), EC 2.7.8.-
   2 Phosphatidylglycerol (12-methyl-tetradecanoyl, anteiso-C15) <-> cardiolipin (12-methyl-tetradecanoyl, anteiso-C15) + Glycerol  (cytosol)
   Genes: HMPREF9499_RS08790 or HMPREF9499_RS14960

22. anteisoheptadecanoyl-cardiolipin synthase (CLPNSAI17), EC 2.7.8.-
   2 Phosphatidylglycerol (14-methyl-hexadecanoyl, anteiso-C17) <-> cardiolipin (14-methyl-hexadecanoyl, anteiso-C17) + Glycerol  (cytosol)
   Genes: HMPREF9499_RS08790 or HMPREF9499_RS14960

23. isotetradecanoyl-cardiolipin synthase (CLPNSI14), EC 2.7.8.-
   2 Phosphatidylglycerol (12-methyltridecanoyl, iso-C14) <-> cardiolipin (12-methyl-tridecanoyl, iso-C14) + Glycerol  (cytosol)
   Genes: HMPREF9499_RS14960 or HMPREF9499_RS08790

24. isopentadecanoyl-cardiolipin synthase (CLPNSI15), EC 2.7.8.-
   2 Phosphatidylglycerol (13-methyltetradecanoyl, iso-C15) <-> cardiolipin (13-methyl-tetradecanoyl, iso-C15) + Glycerol  (cytosol)
   Genes: HMPREF9499_RS14960 or HMPREF9499_RS08790

25. isohexadecanoyl-cardiolipin synthase (CLPNSI16), EC 2.7.8.-
   2 Phosphatidylglycerol (14-methylpentadecanoyl, iso-C16) <-> cardiolipin (14-methyl-pentadecanoyl, iso-C16) + Glycerol  (cytosol)
   Genes: HMPREF9499_RS08790 or HMPREF9499_RS14960

26. isoheptadecanoyl-cardiolipin synthase (CLPNSI17), EC 2.7.8.-
   2 Phosphatidylglycerol (15-methyl-hexadecanoyl, iso-C17) <-> cardiolipin (15-methyl-hexadecanoyl, iso-C17) + Glycerol  (cytosol)
   Genes: HMPREF9499_RS08790 or HMPREF9499_RS14960

27. Glycerol dehydrogenase (GLYCDx), EC 1.1.1.6
   Glycerol + Nicotinamide adenine dinucleotide -> glycerone + proton + Nicotinamide adenine dinucleotide - reduced  (cytosol)
   Genes: (WP_025188467.1 or WP_002363858.1 or HMPREF9499_RS13885 or HMPREF9499_RS07600 or HMPREF9499_RS09660) or (HMPREF9499_RS09660 or WP_025188467.1 or WP_002363858.1 or HMPREF9499_RS13885 or HMPREF9499_RS07600)

28. Glycerol Kinase (GLYK), EC 2.7.1.30
   ATP + Glycerol -> ADP + Glycerol 3-phosphate + proton  (cytosol)
   Genes: WP_002357138.1 or HMPREF9499_RS15470

29. glycerol-3-phosphate acyltransferase (C12:0) (G3PAT120), EC 2.3.1.15
   Dodecanoyl-ACP (n-C12:0ACP) + Glycerol 3-phosphate -> 1-acyl-sn-glycerol 3-phosphate(2-) + acyl carrier protein  (cytosol)
   Genes: WP_002360243.1 or (HMPREF9499_RS08635 and HMPREF9499_RS06950)

30. 1-tetradecanoyl-sn-glycerol 3-phosphate O-acyltransferase (n-C12:0) (AGPAT120), EC 2.3.1.51
   1-acyl-sn-glycerol 3-phosphate(2-) + Dodecanoyl-ACP (n-C12:0ACP) -> acyl carrier protein + 1,2-didodecanoyl-sn-glycerol 3-phosphate  (cytosol)
   Genes: HMPREF9499_RS11235 or WP_002356461.1

31. CDP-diacylglycerol synthetase (n-C12:0) (DASYN120), EC 2.7.7.41
   CTP + proton + 1,2-didodecanoyl-sn-glycerol 3-phosphate -> CDP-1,2-didodecanoylglycerol + Diphosphate  (cytosol)
   Genes: HMPREF9499_RS11995 or WP_002359680.1

32. Phosphatidylglycerol synthase (n-C12:0) (PGSA120), EC 2.7.8.5
   CDP-1,2-didodecanoylglycerol + Glycerol 3-phosphate -> CMP + proton + Phosphatidylglycerophosphate (didodecanoyl, n-C12:0)  (cytosol)
   Genes: HMPREF9499_RS07630 or WP_033656097.1

33. phosphatidylglycerol phosphate phosphatase (n-C14:0) (PGPP120), EC 3.1.3.27
   Water + Phosphatidylglycerophosphate (didodecanoyl, n-C12:0) -> Phosphatidylglycerol (didodecanoyl, n-C12:0) + hydrogenphosphate  (cytosol)
   Genes: WP_010710809.1

34. Lysophospholipase L1 (2-acylglycerophosphotidate, n-C12:0) (LPLIPAL1A120), EC 3.1.1.5
   1-acyl-sn-glycerol 3-phosphate(2-) + Water -> laurate + Glycerol 3-phosphate + proton  (cytosol)
   Genes: HMPREF9499_RS06015

35. glycerol-3-phosphate acyltransferase (C14:0) (G3PAT140), EC 2.3.1.15
   Glycerol 3-phosphate + Myristoyl-ACP (n-C14:0ACP) -> 1-tetradecanoyl-sn-glycerol 3-phosphate + acyl carrier protein  (cytosol)
   Genes: WP_002360243.1 or (HMPREF9499_RS06950 and HMPREF9499_RS08635)

36. 1-tetradecanoyl-sn-glycerol 3-phosphate O-acyltransferase (n-C14:0) (AGPAT140), EC 2.3.1.51
   1-tetradecanoyl-sn-glycerol 3-phosphate + Myristoyl-ACP (n-C14:0ACP) -> acyl carrier protein + 1,2-ditetradecanoyl-sn-glycerol 3-phosphate  (cytosol)
   Genes: HMPREF9499_RS11235 or WP_002356461.1

37. Lysophospholipase L1 (2-acylglycerophosphotidate, n-C14:0) (LPLIPAL1A140), EC 3.1.1.5
   1-tetradecanoyl-sn-glycerol 3-phosphate + Water -> Glycerol 3-phosphate + proton + tetradecanoate (n-C14:0)  (cytosol)
   Genes: HMPREF9499_RS06015

38. glycerol-3-phosphate acyltransferase (C14:1) (G3PAT141), EC 2.3.1.15
   Glycerol 3-phosphate + cis-tetradec-7-enoyl-[acyl-carrier protein] (n-C14:1) -> 1-tetradec-7-enoyl-sn-glycerol 3-phosphate + acyl carrier protein  (cytosol)
   Genes: WP_002360243.1 or (HMPREF9499_RS08635 and HMPREF9499_RS06950)

39. 1-tetradec-7-enoyl-sn-glycerol 3-phosphate O-acyltransferase (n-C14:1) (AGPAT141), EC 2.3.1.51
   1-tetradec-7-enoyl-sn-glycerol 3-phosphate + cis-tetradec-7-enoyl-[acyl-carrier protein] (n-C14:1) -> acyl carrier protein + 1,2-ditetradec-7-enoyl-sn-glycerol 3-phosphate  (cytosol)
   Genes: WP_002356461.1 or HMPREF9499_RS11235

40. CDP-diacylglycerol synthetase (n-C14:1) (DASYN141), EC 2.7.7.41
   CTP + proton + 1,2-ditetradec-7-enoyl-sn-glycerol 3-phosphate -> CDP-1,2-ditetradec-7-enoylglycerol + Diphosphate  (cytosol)
   Genes: WP_002359680.1 or HMPREF9499_RS11995

41. Phosphatidylglycerol synthase (n-C14:1) (PGSA141), EC 2.7.8.5
   CDP-1,2-ditetradec-7-enoylglycerol + Glycerol 3-phosphate -> CMP + proton + Phosphatidylglycerophosphate (ditetradec-7-enoyl, n-C14:1)  (cytosol)
   Genes: WP_033656097.1 or HMPREF9499_RS07630

42. phosphatidylglycerol phosphate phosphatase (n-C14:1) (PGPP141), EC 3.1.3.27
   Water + Phosphatidylglycerophosphate (ditetradec-7-enoyl, n-C14:1) -> Phosphatidylglycerol (ditetradec-7-enoyl, n-C14:1) + hydrogenphosphate  (cytosol)
   Genes: WP_010710809.1

43. Lysophospholipase L1 (2-acylglycerophosphotidate, n-C14:1) (LPLIPAL1A141), EC 3.1.1.5
   1-tetradec-7-enoyl-sn-glycerol 3-phosphate + Water -> Glycerol 3-phosphate + proton + tetradecenoate (n-C14:1)  (cytosol)
   Genes: HMPREF9499_RS06015

44. glycerol-3-phosphate acyltransferase (C16:0) (G3PAT160), EC 2.3.1.15
   Glycerol 3-phosphate + Palmitoyl-ACP (n-C16:0ACP) -> 1-hexadecanoyl-sn-glycerol 3-phosphate + acyl carrier protein  (cytosol)
   Genes: WP_002360243.1 or (HMPREF9499_RS06950 and HMPREF9499_RS08635)

45. palmitoyl-1-acylglycerol-3-phosphate O-acyltransferase (ACOAAGPAT160), EC 2.3.1.51
   1-hexadecanoyl-sn-glycerol 3-phosphate + Palmitoyl-CoA (n-C16:0CoA) -> Coenzyme A + 1,2-dihexadecanoyl-sn-glycerol 3-phosphate  (cytosol)
   Genes: HMPREF9499_RS11235 or WP_002356461.1

46. CDP-diacylglycerol synthetase (n-C16:0) (DASYN160), EC 2.7.7.41
   CTP + proton + 1,2-dihexadecanoyl-sn-glycerol 3-phosphate -> CDP-1,2-dihexadecanoylglycerol + Diphosphate  (cytosol)
   Genes: HMPREF9499_RS11995 or WP_002359680.1

47. Phosphatidylglycerol synthase (n-C16:0) (PGSA160), EC 2.7.8.5
   CDP-1,2-dihexadecanoylglycerol + Glycerol 3-phosphate -> CMP + proton + Phosphatidylglycerophosphate (dihexadecanoyl, n-C16:0)  (cytosol)
   Genes: HMPREF9499_RS07630 or WP_033656097.1

48. phosphatidylglycerol phosphate phosphatase (n-C16:0) (PGPP160), EC 3.1.3.27
   Water + Phosphatidylglycerophosphate (dihexadecanoyl, n-C16:0) -> Phosphatidylglycerol (dihexadecanoyl, n-C16:0) + hydrogenphosphate  (cytosol)
   Genes: WP_010710809.1

49. 1-hexadecanoyl-sn-glycerol 3-phosphate O-acyltransferase (n-C16:0) (AGPAT160), EC 2.3.1.51
   1-hexadecanoyl-sn-glycerol 3-phosphate + Palmitoyl-ACP (n-C16:0ACP) -> acyl carrier protein + 1,2-dihexadecanoyl-sn-glycerol 3-phosphate  (cytosol)
   Genes: WP_002356461.1 or HMPREF9499_RS11235

50. Lysophospholipase L1 (2-acylglycerophosphotidate, n-C16:0) (LPLIPAL1A160), EC 3.1.1.5
   1-hexadecanoyl-sn-glycerol 3-phosphate + Water -> Glycerol 3-phosphate + proton + Hexadecanoate (n-C16:0)  (cytosol)
   Genes: HMPREF9499_RS06015

51. glycerol-3-phosphate acyltransferase (C16:1) (G3PAT161), EC 2.3.1.15
   Glycerol 3-phosphate + cis-hexadec-9-enoyl-[acyl-carrier protein] (n-C16:1) -> 1-hexadec-9-enoyl-sn-glycerol 3-phosphate + acyl carrier protein  (cytosol)
   Genes: WP_002360243.1 or (HMPREF9499_RS06950 and HMPREF9499_RS08635)

52. 1-hexadec-7-enoyl-sn-glycerol 3-phosphate O-acyltransferase (n-C16:1) (AGPAT161), EC 2.3.1.51
   1-hexadec-9-enoyl-sn-glycerol 3-phosphate + cis-hexadec-9-enoyl-[acyl-carrier protein] (n-C16:1) -> acyl carrier protein + 1,2-dihexadec-9-enoyl-sn-glycerol 3-phosphate  (cytosol)
   Genes: HMPREF9499_RS11235 or WP_002356461.1

53. CDP-diacylglycerol synthetase (n-C16:1) (DASYN161), EC 2.7.7.41
   CTP + proton + 1,2-dihexadec-9-enoyl-sn-glycerol 3-phosphate -> CDP-1,2-dihexadec-9-enoylglycerol + Diphosphate  (cytosol)
   Genes: WP_002359680.1 or HMPREF9499_RS11995

54. Phosphatidylglycerol synthase (n-C16:1) (PGSA161), EC 2.7.8.5
   CDP-1,2-dihexadec-9-enoylglycerol + Glycerol 3-phosphate -> CMP + proton + Phosphatidylglycerophosphate (dihexadec-9-enoyl, n-C16:1)  (cytosol)
   Genes: HMPREF9499_RS07630 or WP_033656097.1

55. phosphatidylglycerol phosphate phosphatase (n-C16:1) (PGPP161), EC 3.1.3.27
   Water + Phosphatidylglycerophosphate (dihexadec-9-enoyl, n-C16:1) -> Phosphatidylglycerol (dihexadec-9-enoyl, n-C16:1) + hydrogenphosphate  (cytosol)
   Genes: WP_010710809.1

56. Lysophospholipase L1 (2-acylglycerophosphotidate, n-C16:1) (LPLIPAL1A161), EC 3.1.1.5
   1-hexadec-9-enoyl-sn-glycerol 3-phosphate + Water -> Glycerol 3-phosphate + proton + Hexadecenoate (n-C16:1)  (cytosol)
   Genes: HMPREF9499_RS06015

57. glycerol-3-phosphate acyltransferase (C18:0) (G3PAT180), EC 2.3.1.15
   Glycerol 3-phosphate + Octadecanoyl-ACP (n-C18:0ACP) -> 1-octadecanoyl-sn-glycerol 3-phosphate + acyl carrier protein  (cytosol)
   Genes: WP_002360243.1 or (HMPREF9499_RS08635 and HMPREF9499_RS06950)

58. stearoyl-1-acylglycerol-3-phosphate O-acyltransferase (ACOAAGPAT180), EC 2.3.1.51
   1-octadecanoyl-sn-glycerol 3-phosphate + Stearoyl-CoA (n-C18:0CoA) -> Coenzyme A + 1,2-dioctadecanoyl-sn-glycerol 3-phosphate  (cytosol)
   Genes: HMPREF9499_RS11235 or WP_002356461.1

59. CDP-diacylglycerol synthetase (n-C18:0) (DASYN180), EC 2.7.7.41
   CTP + proton + 1,2-dioctadecanoyl-sn-glycerol 3-phosphate -> CDP-1,2-dioctadecanoylglycerol + Diphosphate  (cytosol)
   Genes: WP_002359680.1 or HMPREF9499_RS11995

60. Phosphatidylglycerol synthase (n-C18:0) (PGSA180), EC 2.7.8.5
   CDP-1,2-dioctadecanoylglycerol + Glycerol 3-phosphate -> CMP + proton + Phosphatidylglycerophosphate (dioctadecanoyl, n-C18:0)  (cytosol)
   Genes: HMPREF9499_RS07630 or WP_033656097.1

61. phosphatidylglycerol phosphate phosphatase (n-C18:0) (PGPP180), EC 3.1.3.27
   Water + Phosphatidylglycerophosphate (dioctadecanoyl, n-C18:0) -> Phosphatidylglycerol (dioctadecanoyl, n-C18:0) + hydrogenphosphate  (cytosol)
   Genes: WP_010710809.1

62. Phosphatidylserine syntase (n-C18:0) (PSSA180), EC 2.7.8.8
   CDP-1,2-dioctadecanoylglycerol + L-serine -> CMP + proton + phosphatidylserine (dioctadecanoyl, n-C18:0)  (cytosol)

63. Phosphatidylserine decarboxylase (n-C18:0) (PSD180), EC 4.1.1.65
   proton + phosphatidylserine (dioctadecanoyl, n-C18:0) -> Carbon dioxide + phosphatidylethanolamine (dioctadecanoyl, n-C18:0)  (cytosol)

64. Phosphatidate phosphatase (n-C18:0) (PAPA180), EC 3.1.3.4
   Water + 1,2-dioctadecanoyl-sn-glycerol 3-phosphate -> 1,2-Diacyl-sn-glycerol (dioctadecanoyl, n-C18:0) + hydrogenphosphate  (cytosol)

65. diacylglycerol kinase (n-C18:0) (DAGK180), EC 2.7.1.107
   1,2-Diacyl-sn-glycerol (dioctadecanoyl, n-C18:0) + ATP -> ADP + proton + 1,2-dioctadecanoyl-sn-glycerol 3-phosphate  (cytosol)
   Genes: WP_033656134.1 or WP_002356498.1 or WP_002383001.1 or WP_002407569.1 or HMPREF9499_RS12330

66. 1-octadecanoyl-sn-glycerol 3-phosphate O-acyltransferase (n-C18:0) (AGPAT180), EC 2.3.1.51
   1-octadecanoyl-sn-glycerol 3-phosphate + Octadecanoyl-ACP (n-C18:0ACP) -> acyl carrier protein + 1,2-dioctadecanoyl-sn-glycerol 3-phosphate  (cytosol)
   Genes: HMPREF9499_RS11235 or WP_002356461.1

67. Lysophospholipase L1 (2-acylglycerophosphotidate, n-C18:0) (LPLIPAL1A180), EC 3.1.1.5
   1-octadecanoyl-sn-glycerol 3-phosphate + Water -> Glycerol 3-phosphate + proton + octadecanoate (n-C18:0)  (cytosol)
   Genes: HMPREF9499_RS06015

68. glycerol-3-phosphate acyltransferase (C18:1) (G3PAT181), EC 2.3.1.15
   Glycerol 3-phosphate + cis-octadec-11-enoyl-[acyl-carrier protein] (n-C18:1) -> 1-octadec-11-enoyl-sn-glycerol 3-phosphate + acyl carrier protein  (cytosol)
   Genes: WP_002360243.1 or (HMPREF9499_RS06950 and HMPREF9499_RS08635)

69. 1-octadec-7-enoyl-sn-glycerol 3-phosphate O-acyltransferase (n-C18:1) (AGPAT181), EC 2.3.1.51
   1-octadec-11-enoyl-sn-glycerol 3-phosphate + cis-octadec-11-enoyl-[acyl-carrier protein] (n-C18:1) -> acyl carrier protein + 1,2-dioctadec-11-enoyl-sn-glycerol 3-phosphate  (cytosol)
   Genes: WP_002356461.1 or HMPREF9499_RS11235

70. CDP-diacylglycerol synthetase (n-C18:1) (DASYN181), EC 2.7.7.41
   CTP + proton + 1,2-dioctadec-11-enoyl-sn-glycerol 3-phosphate -> CDP-1,2-dioctadec-11-enoylglycerol + Diphosphate  (cytosol)
   Genes: WP_002359680.1 or HMPREF9499_RS11995

71. Phosphatidylglycerol synthase (n-C18:1) (PGSA181), EC 2.7.8.5
   CDP-1,2-dioctadec-11-enoylglycerol + Glycerol 3-phosphate -> CMP + proton + Phosphatidylglycerophosphate (dioctadec-11-enoyl, n-C18:1)  (cytosol)
   Genes: HMPREF9499_RS07630 or WP_033656097.1

72. phosphatidylglycerol phosphate phosphatase (n-C18:1) (PGPP181), EC 3.1.3.27
   Water + Phosphatidylglycerophosphate (dioctadec-11-enoyl, n-C18:1) -> Phosphatidylglycerol (dioctadec-11-enoyl, n-C18:1) + hydrogenphosphate  (cytosol)
   Genes: WP_010710809.1

73. Lysophospholipase L1 (2-acylglycerophosphotidate, n-C18:1) (LPLIPAL1A181), EC 3.1.1.5
   1-octadec-11-enoyl-sn-glycerol 3-phosphate + Water -> Glycerol 3-phosphate + proton + octadecenoate (n-C18:1)  (cytosol)
   Genes: HMPREF9499_RS06015

74. anteisopentadecanoyl-glycerol-3-phosphate O-acyltransferase (G3PATAI15), EC 2.3.1.15
   fa4coa,Anteiso-C15:0 CoA Anteisopentadecanoyl-CoA + Glycerol 3-phosphate + proton -> 1-anteisopentadecanoyl-sn-glycerol 3-phosphate (12-methyl-tetradecanoyl, anteiso-C15) + Coenzyme A  (cytosol)
   Genes: WP_002360243.1 or (HMPREF9499_RS08635 and HMPREF9499_RS06950)

75. anteisopentadecanoyl-1-acylglycerol-3-phosphate O-acyltransferase (ACOAAGPATAI15), EC 2.3.1.51
   1-anteisopentadecanoyl-sn-glycerol 3-phosphate (12-methyl-tetradecanoyl, anteiso-C15) + fa4coa,Anteiso-C15:0 CoA Anteisopentadecanoyl-CoA -> Coenzyme A + proton + 1,2-dianteisopentadecanoyl-sn-glycerol 3-phosphate (12-methyl-tetradecanoyl, anteiso-C15)  (cytosol)
   Genes: WP_002356461.1 or HMPREF9499_RS11235

76. anteisopentadecanoyl-phosphatidate cytidylyltransferase (DASYNAI15), EC 2.7.7.41
   CTP + proton + 1,2-dianteisopentadecanoyl-sn-glycerol 3-phosphate (12-methyl-tetradecanoyl, anteiso-C15) -> CDP-1,2-dianteisopentadecanoylglycerol (12-methyl-tetradecanoyl, anteiso-C15) + Diphosphate  (cytosol)
   Genes: WP_002359680.1 or HMPREF9499_RS11995

77. anteisopentadecanoyl-CDPdiacylglycerolsn-glycerol-3-phosphate 3-phosphatidyltransferase (PGSAAI15), EC 2.7.8.5
   CDP-1,2-dianteisopentadecanoylglycerol (12-methyl-tetradecanoyl, anteiso-C15) + Glycerol 3-phosphate -> CMP + proton + Phosphatidylglycerophosphate (12-methyl-tetradecanoyl, anteiso-C15)  (cytosol)
   Genes: HMPREF9499_RS07630 or WP_033656097.1

78. anteisopentadecanoyl-Phosphatidylglycerophosphate phosphohydrolase (PGPPAI15), EC 3.1.3.27
   Water + Phosphatidylglycerophosphate (12-methyl-tetradecanoyl, anteiso-C15) -> Phosphatidylglycerol (12-methyl-tetradecanoyl, anteiso-C15) + hydrogenphosphate  (cytosol)
   Genes: WP_010710809.1

79. anteisoheptadecanoyl-glycerol-3-phosphate O-acyltransferase (G3PATAI17), EC 2.3.1.15
   fa12coa,Anteiso-C17:0 CoA Anteisoheptadecanoyl-CoA + Glycerol 3-phosphate -> 1-anteisoheptadecanoyl-sn-glycerol 3-phosphate (14-methyl-hexadecanoyl, anteiso-C17) + Coenzyme A  (cytosol)
   Genes: WP_002360243.1 or (HMPREF9499_RS08635 and HMPREF9499_RS06950)

80. anteisoheptadecanoyl-1-acylglycerol-3-phosphate O-acyltransferase (ACOAAGPATAI17), EC 2.3.1.51
   1-anteisoheptadecanoyl-sn-glycerol 3-phosphate (14-methyl-hexadecanoyl, anteiso-C17) + fa12coa,Anteiso-C17:0 CoA Anteisoheptadecanoyl-CoA -> Coenzyme A + 1,2-dianteisoheptadecanoyl-sn-glycerol 3-phosphate (14-methyl-hexadecanoyl, anteiso-C17)  (cytosol)
   Genes: WP_002356461.1 or HMPREF9499_RS11235

81. anteisoheptadecanoyl-phosphatidate cytidylyltransferase (DASYNAI17), EC 2.7.7.41
   CTP + proton + 1,2-dianteisoheptadecanoyl-sn-glycerol 3-phosphate (14-methyl-hexadecanoyl, anteiso-C17) -> CDP-1,2-dianteisoheptadecanoylglycerol (14-methyl-hexadecanoyl, anteiso-C17) + Diphosphate  (cytosol)
   Genes: HMPREF9499_RS11995 or WP_002359680.1

82. anteisoheptadecanoyl-CDPdiacylglycerolsn-glycerol-3-phosphate 3-phosphatidyltransferase (PGSAAI17), EC 2.7.8.5
   CDP-1,2-dianteisoheptadecanoylglycerol (14-methyl-hexadecanoyl, anteiso-C17) + Glycerol 3-phosphate -> CMP + proton + Phosphatidylglycerophosphate (14-methyl-hexadecanoyl, anteiso-C17)  (cytosol)
   Genes: WP_033656097.1 or HMPREF9499_RS07630

83. anteisoheptadecanoyl-Phosphatidylglycerophosphate phosphohydrolase (PGPPAI17), EC 3.1.3.27
   Water + Phosphatidylglycerophosphate (14-methyl-hexadecanoyl, anteiso-C17) -> Phosphatidylglycerol (14-methyl-hexadecanoyl, anteiso-C17) + hydrogenphosphate  (cytosol)
   Genes: WP_010710809.1

84. anteisoheptadecanoyl-CDPdiacylglycerol-serine O-phosphatidyltransferase (PSSAAI17), EC 2.7.8.8
   CDP-1,2-dianteisoheptadecanoylglycerol (14-methyl-hexadecanoyl, anteiso-C17) + L-serine -> CMP + proton + Phosphatidylserine (14-methyl-hexadecanoyl, anteiso-C17)  (cytosol)

85. anteisoheptadecanoyl-phosphatidylserine decarboxylase (PSDAI17), EC 4.1.1.65
   proton + Phosphatidylserine (14-methyl-hexadecanoyl, anteiso-C17) -> Carbon dioxide + Phosphatidylethanolamine (14-methyl-hexadecanoyl, anteiso-C17)  (cytosol)

86. anteisoheptadecanoyl-phosphatidic acid phosphatase (PAAI17P), EC 3.1.3.4
   Water + 1,2-dianteisoheptadecanoyl-sn-glycerol 3-phosphate (14-methyl-hexadecanoyl, anteiso-C17) -> 1,2-Dianteisoheptadecanoyl-sn-glycerol + hydrogenphosphate  (cytosol)

87. anteisoheptadecanoyl-UDP-glucosyltransferase (monoglucosyl) (AIHDUDPMG)
   1,2-Dianteisoheptadecanoyl-sn-glycerol + UDPglucose <-> proton + Monoglucosyl-1,2 dianteisoheptadecanoylglycerol + UDP  (cytosol)

88. anteisoheptadecanoyl-UDP-glucosyltransferase (diglucosyl) (AIHDUPDG)
   Monoglucosyl-1,2 dianteisoheptadecanoylglycerol + UDPglucose <-> Diglucosyl-1,2 dianteisoheptadecanoylglycerol + proton + UDP  (cytosol)

89. anteisoheptadecanoyl-Diacylglycerol kinase (IAHDGK), EC 2.7.1.107
   1,2-Dianteisoheptadecanoyl-sn-glycerol + ATP -> ADP + proton + 1,2-dianteisoheptadecanoyl-sn-glycerol 3-phosphate (14-methyl-hexadecanoyl, anteiso-C17)  (cytosol)
   Genes: WP_002407569.1 or WP_002356498.1 or WP_002383001.1 or HMPREF9499_RS12330 or WP_033656134.1

90. isotetradecanoyl-glycerol-3-phosphate O-acyltransferase (G3PATI14), EC 2.3.1.15
   Glycerol 3-phosphate + proton + fa1coa,Iso-C14:0 CoA Isotetradecanoyl-CoA -> 1-isotetradecanoyl-sn-glycerol 3-phosphate (12-methyl-tridecanoyl, iso-C14) + Coenzyme A  (cytosol)
   Genes: WP_002360243.1 or (HMPREF9499_RS08635 and HMPREF9499_RS06950)